A KEGG organism pathway
Organism: Listeria monocytogenes SLCC2755 (serotype 1/2b) (Prokaryotes > Bacteria > Bacilli > Listeria)
Genes are placed on KEGG's reference pathway by orthology. The organism may not use every step.

## Reaction sequence 1 (genes listed for only part of it)
(1) D-Fructose 6-phosphate <=> D-Mannose 6-phosphate. D-Mannose 6-phosphate <=> D-Fructose 6-phosphate (R00772, EC 5.3.1.8). Catalysed by mannose-6-phosphate isomerase: manA (LMOSLCC2755_2174).
(2) D-Mannose 6-phosphate <=> D-Mannose 1-phosphate (R01818, EC 5.4.2.8). Catalysed by phosphomannomutase: LMOSLCC2755_0863.
(3) D-Mannose 1-phosphate => GDP-mannose. Reaction R00885. No gene is listed for this step.

## Further reactions
D-Fructose => D-Fructose 6-phosphate. ATP + D-Fructose <=> ADP + D-Fructose 6-phosphate (R00760, EC 2.7.1.4). Catalysed by fructokinase: scrK (LMOSLCC2755_0813).
D-Fructose 6-phosphate => D-Fructose 1,6-bisphosphate. ATP + D-Fructose 6-phosphate <=> ADP + D-Fructose 1,6-bisphosphate (R00756, EC 2.7.1.11). Catalysed by 6-phosphofructokinase 1: pfk (LMOSLCC2755_1579).
D-Fructose 1,6-bisphosphate => D-Fructose 6-phosphate. D-Fructose 1,6-bisphosphate + H2O <=> D-Fructose 6-phosphate + Orthophosphate (R00762, EC 3.1.3.11). Catalysed by fructose-1,6-bisphosphatase III: fbp (LMOSLCC2755_0828).
D-Fructose 1,6-bisphosphate <=> D-Glyceraldehyde 3-phosphate. D-Fructose 1,6-bisphosphate <=> Glycerone phosphate + D-Glyceraldehyde 3-phosphate (R01068, EC 4.1.2.13). Catalysed by fructose-bisphosphate aldolase, class II: LMOSLCC2755_0361, LMOSLCC2755_2199, LMOSLCC2755_2200.
D-Glyceraldehyde 3-phosphate <=> Glycerone phosphate (R01015, EC 5.3.1.1). Catalysed by triosephosphate isomerase (TIM): tpiA-1 (LMOSLCC2755_0347), tpi (LMOSLCC2755_2461).
D-Fructose 1-phosphate <=> Glycerone phosphate + D-Glyceraldehyde (R02568, EC 4.1.2.13). Catalysed by fructose-bisphosphate aldolase, class II: LMOSLCC2755_0361, LMOSLCC2755_2199, LMOSLCC2755_2200.
D-Fructose 1-phosphate => D-Fructose 1,6-bisphosphate. ATP + D-Fructose 1-phosphate <=> ADP + D-Fructose 1,6-bisphosphate (R13203, EC 2.7.1.56). Catalysed by 1-phosphofructokinase: LMOSLCC2755_2158, fruB (LMOSLCC2755_2340).
D-Fructose => D-Fructose 1-phosphate. Protein N(pi)-phospho-L-histidine + D-Fructose <=> Protein histidine + D-Fructose 1-phosphate (R03232, EC 2.7.1.202). Catalysed by fructose PTS system EIIA component: LMOSLCC2755_0431, LMOSLCC2755_0406, LMOSLCC2755_2203, LMOSLCC2755_0638, LMOSLCC2755_0359; fructose PTS system EIIB component: LMOSLCC2755_0407, LMOSLCC2755_0432, LMOSLCC2755_2202; fructose PTS system EIIBC or EIIC component: LMOSLCC2755_0408, LMOSLCC2755_0433, fruA (LMOSLCC2755_2339), LMOSLCC2755_2201, LMOSLCC2755_2756, LMOSLCC2755_0360.
D-Mannose => D-Mannose 6-phosphate. Protein N(pi)-phospho-L-histidine + D-Mannose <=> Protein histidine + D-Mannose 6-phosphate (R02630, EC 2.7.1.191). Catalysed by mannose PTS system EIIA component: LMOSLCC2755_2050, LMOSLCC2755_0784, LMOSLCC2755_0021; mannose PTS system EIIAB component: manL (LMOSLCC2755_0103); mannose PTS system EIIC component: LMOSLCC2755_0782, LMOSLCC2755_0023, manM (LMOSLCC2755_0104); mannose PTS system EIID component: LMOSLCC2755_0781, LMOSLCC2755_0024, manN (LMOSLCC2755_0105).
L-Rhamnose <=> L-Rhamnulose (R02437, EC 5.3.1.14). Catalysed by L-rhamnose isomerase: rhaA (LMOSLCC2755_2868).
L-Rhamnulose => L-Rhamnulose 1-phosphate. ATP + L-Rhamnulose <=> ADP + L-Rhamnulose 1-phosphate (R03014, EC 2.7.1.5). Catalysed by rhamnulokinase: rhaB (LMOSLCC2755_2869).
L-Rhamnulose 1-phosphate => (S)-Lactaldehyde + Glycerone phosphate. L-Rhamnulose 1-phosphate <=> Glycerone phosphate + (S)-Lactaldehyde (R02263, EC 4.1.2.19). Catalysed by rhamnulose-1-phosphate aldolase: rhaD (LMOSLCC2755_2867).
D-Sorbitol <=> D-Fructose. D-Sorbitol + NAD+ <=> D-Fructose + NADH + H+ (R00875, EC 1.1.1.14). Catalysed by L-iditol 2-dehydrogenase: LMOSLCC2755_0505, LMOSLCC2755_2684, LMOSLCC2755_2683.
D-Sorbitol => Sorbitol 6-phosphate. Protein N(pi)-phospho-L-histidine + D-Sorbitol <=> Protein histidine + Sorbitol 6-phosphate (R05820, EC 2.7.1.198). Catalysed by glucitol/sorbitol PTS system EIIA component: LMOSLCC2755_0547; glucitol/sorbitol PTS system EIIB component: LMOSLCC2755_0548; glucitol/sorbitol PTS system EIIC component: LMOSLCC2755_0549.
L-Fuculose 1-phosphate => (S)-Lactaldehyde + Glycerone phosphate. L-Fuculose 1-phosphate <=> Glycerone phosphate + (S)-Lactaldehyde (R02262, EC 4.1.2.17). Catalysed by L-fuculose-phosphate aldolase: LMOSLCC2755_2157.
D-Allose 6-phosphate <=> D-Allulose 6-phosphate (R09030, EC 5.3.1.6). Catalysed by ribose 5-phosphate isomerase B: rpiB-3 (LMOSLCC2755_2682), rpiB-4 (LMOSLCC2755_2694), rpiB-1 (LMOSLCC2755_0346), rpiB-2 (LMOSLCC2755_0497).
Mannitol => D-Mannitol 1-phosphate. Protein N(pi)-phospho-L-histidine + Mannitol <=> Protein histidine + D-Mannitol 1-phosphate (R02704, EC 2.7.1.197). Catalysed by mannitol PTS system EIIA component: LMOSLCC2755_2818; mannitol PTS system EIICBA or EIICB component: mtlA (LMOSLCC2755_2820).

The pathway described above: Fructose and mannose metabolism - Listeria monocytogenes SLCC2755 (serotype 1/2b)
KEGG pathway lmw00051
Class: Metabolism > Carbohydrate metabolism
